Pathway: Biosynthesis of secondary metabolites - Paracoccus sanguinis (part 1 of 2)
KEGG pathway psan01110
Organism: Paracoccus sanguinis (Prokaryotes > Bacteria > Alphaproteobacteria > Paracoccus)
Projected from a reference pathway through KEGG orthologs, so not all of it need apply to this organism.
Class: Pathway map

Valine/isoleucine biosynthesis, pyruvate => valine / 2-oxobutanoate => isoleucine (module M00019, complete in this genome):
Step 1: Pyruvate <=> (S)-2-Acetolactate. (S)-2-Acetolactate + CO2 <=> 2 Pyruvate (R00226, EC 2.2.1.6). Catalysed by acetolactate synthase I/II/III large subunit: HGN31_04870, HGN31_08830, HGN31_12795; acetolactate synthase I/III small subunit: ilvN (HGN31_12790).
Step 2: (S)-2-Acetolactate <=> 3-Hydroxy-3-methyl-2-oxobutanoic acid (R05071, EC 1.1.1.86). Catalysed by ketol-acid reductoisomerase: ilvC (HGN31_12275).
Step 3: 3-Hydroxy-3-methyl-2-oxobutanoic acid <=> (R)-2,3-Dihydroxy-3-methylbutanoate. (R)-2,3-Dihydroxy-3-methylbutanoate + NADP+ <=> 3-Hydroxy-3-methyl-2-oxobutanoic acid + NADPH + H+ (R04440, EC 1.1.1.86). Catalysed by ketol-acid reductoisomerase: ilvC.
* Alternative to steps 2-3: (S)-2-Acetolactate => (R)-2,3-Dihydroxy-3-methylbutanoate. (R)-2,3-Dihydroxy-3-methylbutanoate + NADP+ <=> (S)-2-Acetolactate + NADPH + H+ (R04439, EC 1.1.1.86). Catalysed by ketol-acid reductoisomerase: ilvC.
Step 4: (R)-2,3-Dihydroxy-3-methylbutanoate <=> 3-Methyl-2-oxobutanoic acid. (R)-2,3-Dihydroxy-3-methylbutanoate <=> 3-Methyl-2-oxobutanoic acid + H2O (R04441, EC 4.2.1.9). Catalysed by dihydroxy-acid dehydratase: ilvD (HGN31_10985).
Step 5: 3-Methyl-2-oxobutanoic acid <=> L-Valine. L-Valine + 2-Oxoglutarate <=> 3-Methyl-2-oxobutanoic acid + L-Glutamate (R01214, EC 2.6.1.42). Catalysed by branched-chain amino acid aminotransferase: HGN31_05275.
Step 6: New starting compound: 2-Oxobutanoate <=> (S)-2-Aceto-2-hydroxybutanoate. Pyruvate + 2-Oxobutanoate <=> (S)-2-Aceto-2-hydroxybutanoate + CO2 (R08648, EC 2.2.1.6). Catalysed by acetolactate synthase I/II/III large subunit: HGN31_04870, HGN31_08830, HGN31_12795; acetolactate synthase I/III small subunit: ilvN.
Step 7: (S)-2-Aceto-2-hydroxybutanoate <=> (R)-3-Hydroxy-3-methyl-2-oxopentanoate (R05069, EC 1.1.1.86). Catalysed by ketol-acid reductoisomerase: ilvC.
Step 8: (R)-3-Hydroxy-3-methyl-2-oxopentanoate <=> (R)-2,3-Dihydroxy-3-methylpentanoate. (R)-2,3-Dihydroxy-3-methylpentanoate + NADP+ <=> (R)-3-Hydroxy-3-methyl-2-oxopentanoate + NADPH + H+ (R05068, EC 1.1.1.86). Catalysed by ketol-acid reductoisomerase: ilvC.
Step 9: (R)-2,3-Dihydroxy-3-methylpentanoate <=> (S)-3-Methyl-2-oxopentanoic acid. (R)-2,3-Dihydroxy-3-methylpentanoate <=> (S)-3-Methyl-2-oxopentanoic acid + H2O (R05070, EC 4.2.1.9). Catalysed by dihydroxy-acid dehydratase: ilvD.
Step 10: (S)-3-Methyl-2-oxopentanoic acid <=> L-Isoleucine. L-Isoleucine + 2-Oxoglutarate <=> (S)-3-Methyl-2-oxopentanoic acid + L-Glutamate (R02199, EC 2.6.1.42). Catalysed by branched-chain amino acid aminotransferase: HGN31_05275.

Shikimate pathway, phosphoenolpyruvate + erythrose-4P => chorismate (module M00022, complete in this genome):
Step 1: Phosphoenolpyruvate + D-Erythrose 4-phosphate <=> 2-Dehydro-3-deoxy-D-arabino-heptonate 7-phosphate. Phosphoenolpyruvate + D-Erythrose 4-phosphate + H2O <=> 2-Dehydro-3-deoxy-D-arabino-heptonate 7-phosphate + Orthophosphate (R01826, EC 2.5.1.54). Catalysed by 3-deoxy-7-phosphoheptulonate synthase: HGN31_02025.
Step 2: 2-Dehydro-3-deoxy-D-arabino-heptonate 7-phosphate <=> 3-Dehydroquinate. 2-Dehydro-3-deoxy-D-arabino-heptonate 7-phosphate <=> 3-Dehydroquinate + Orthophosphate (R03083, EC 4.2.3.4). Catalysed by 3-dehydroquinate synthase: HGN31_14760.
Step 3: 3-Dehydroquinate <=> 3-Dehydroshikimate. 3-Dehydroquinate <=> 3-Dehydroshikimate + H2O (R03084, EC 4.2.1.10). Catalysed by 3-dehydroquinate dehydratase II: aroQ (HGN31_03225).
Step 4: 3-Dehydroshikimate <=> Shikimate. Shikimate + NADP+ <=> 3-Dehydroshikimate + NADPH + H+ (R02413, EC 1.1.1.25). Catalysed by shikimate dehydrogenase: HGN31_08000.
Step 5: Shikimate <=> Shikimate 3-phosphate. ATP + Shikimate <=> ADP + Shikimate 3-phosphate (R02412, EC 2.7.1.71). Catalysed by shikimate kinase: HGN31_14755.
Step 6: Shikimate 3-phosphate <=> 5-O-(1-Carboxyvinyl)-3-phosphoshikimate. Phosphoenolpyruvate + Shikimate 3-phosphate <=> Orthophosphate + 5-O-(1-Carboxyvinyl)-3-phosphoshikimate (R03460, EC 2.5.1.19). Catalysed by 3-phosphoshikimate 1-carboxyvinyltransferase: aroA (HGN31_14045).
Step 7: 5-O-(1-Carboxyvinyl)-3-phosphoshikimate <=> Chorismate. 5-O-(1-Carboxyvinyl)-3-phosphoshikimate <=> Chorismate + Orthophosphate (R01714, EC 4.2.3.5). Catalysed by chorismate synthase: aroC (HGN31_12505).

Tryptophan biosynthesis, chorismate => tryptophan (module M00023, complete in this genome):
Step 1: Chorismate <=> Anthranilate. Chorismate + Ammonia <=> Anthranilate + Pyruvate + H2O (R00985, EC 4.1.3.27). Catalysed by anthranilate synthase component I: HGN31_13740; anthranilate synthase component II: HGN31_13720. Alternatively: Chorismate + L-Glutamine <=> Anthranilate + Pyruvate + L-Glutamate (R00986, EC 4.1.3.27). Catalysed by anthranilate synthase component I: HGN31_13740; anthranilate synthase component II: HGN31_13720.
Step 2: Anthranilate <=> N-(5-Phospho-D-ribosyl)anthranilate. N-(5-Phospho-D-ribosyl)anthranilate + Diphosphate <=> Anthranilate + 5-Phospho-alpha-D-ribose 1-diphosphate (R01073, EC 2.4.2.18). Catalysed by anthranilate phosphoribosyltransferase: trpD (HGN31_13715).
Step 3: N-(5-Phospho-D-ribosyl)anthranilate <=> 1-(2-Carboxyphenylamino)-1-deoxy-D-ribulose 5-phosphate (R03509, EC 5.3.1.24). Catalysed by phosphoribosylanthranilate isomerase: HGN31_02270.
Step 4: 1-(2-Carboxyphenylamino)-1-deoxy-D-ribulose 5-phosphate <=> Indoleglycerol phosphate. 1-(2-Carboxyphenylamino)-1-deoxy-D-ribulose 5-phosphate <=> Indoleglycerol phosphate + CO2 + H2O (R03508, EC 4.1.1.48). Catalysed by indole-3-glycerol phosphate synthase: trpC (HGN31_13700).
Step 5: Indoleglycerol phosphate <=> L-Tryptophan. L-Serine + Indoleglycerol phosphate <=> L-Tryptophan + D-Glyceraldehyde 3-phosphate + H2O (R02722, EC 4.2.1.20). Catalysed by tryptophan synthase alpha chain: HGN31_01960; tryptophan synthase beta chain: trpB (HGN31_02280).

Leucine biosynthesis, 2-oxoisovalerate => 2-oxoisocaproate (module M00432, complete in this genome):
Step 1: 3-Methyl-2-oxobutanoic acid + Acetyl-CoA <=> alpha-Isopropylmalate. alpha-Isopropylmalate + CoA <=> Acetyl-CoA + 3-Methyl-2-oxobutanoic acid + H2O (R01213, EC 2.3.3.13). Catalysed by 2-isopropylmalate synthase: HGN31_01490, HGN31_14235.
Step 2: alpha-Isopropylmalate <=> (2R,3S)-3-Isopropylmalate. alpha-Isopropylmalate <=> 2-Isopropylmaleate + H2O (R03968, EC 4.2.1.33). Catalysed by 3-isopropylmalate/(R)-2-methylmalate dehydratase large subunit: leuC (HGN31_04645); 3-isopropylmalate/(R)-2-methylmalate dehydratase small subunit: leuD (HGN31_04650). Then: (2R,3S)-3-Isopropylmalate <=> 2-Isopropylmaleate + H2O (R04001, EC 4.2.1.33). Catalysed by 3-isopropylmalate/(R)-2-methylmalate dehydratase large subunit: leuC; 3-isopropylmalate/(R)-2-methylmalate dehydratase small subunit: leuD.
Step 3: (2R,3S)-3-Isopropylmalate => 4-Methyl-2-oxopentanoate. (2R,3S)-3-Isopropylmalate + NAD+ <=> (2S)-2-Isopropyl-3-oxosuccinate + NADH + H+ (R04426, EC 1.1.1.85). Catalysed by 3-isopropylmalate dehydrogenase: leuB (HGN31_04670). Then: 4-Methyl-2-oxopentanoate + CO2 <=> (2S)-2-Isopropyl-3-oxosuccinate (R01652). Non-enzymatic.

dTDP-L-Rha biosynthesis, Glc-1P => dTDP-L-Rha (module M00793, complete in this genome):
Step 1: D-Glucose 1-phosphate <=> dTDP-glucose. dTTP + D-Glucose 1-phosphate <=> Diphosphate + dTDP-glucose (R02328, EC 2.7.7.24). Catalysed by glucose-1-phosphate thymidylyltransferase: rfbA (HGN31_05290).
Step 2: dTDP-glucose <=> dTDP-4-oxo-6-deoxy-D-glucose. dTDP-glucose <=> dTDP-4-oxo-6-deoxy-D-glucose + H2O (R06513, EC 4.2.1.46). Catalysed by dTDP-glucose 4,6-dehydratase: rfbB (HGN31_05305).
Step 3: dTDP-4-oxo-6-deoxy-D-glucose <=> dTDP-4-dehydro-beta-L-rhamnose (R06514, EC 5.1.3.13). Catalysed by dTDP-4-dehydrorhamnose 3,5-epimerase: rfbC (HGN31_05310).
Step 4: dTDP-4-dehydro-beta-L-rhamnose <=> dTDP-L-rhamnose. dTDP-L-rhamnose + NADP+ <=> dTDP-4-dehydro-beta-L-rhamnose + NADPH + H+ (R02777, EC 1.1.1.133). Catalysed by dTDP-4-dehydrorhamnose reductase: rfbD (HGN31_05295).

Cysteine biosynthesis, serine => cysteine (module M00021, complete in this genome):
Step 1: L-Serine <=> O-Acetyl-L-serine. L-Serine + Acetyl-CoA <=> O-Acetyl-L-serine + CoA (R00586, EC 2.3.1.30). Catalysed by serine O-acetyltransferase: HGN31_00850, cysE (HGN31_04930).
Step 2: O-Acetyl-L-serine + Hydrogen sulfide <=> L-Cysteine. O-Acetyl-L-serine + Hydrogen sulfide <=> L-Cysteine + Acetate (R00897, EC 2.5.1.47). Catalysed by cysteine synthase: HGN31_02125.

Histidine biosynthesis, PRPP => histidine (module M00026, partly present):
Step 1: 5-Phospho-alpha-D-ribose 1-diphosphate <=> 1-(5-Phospho-D-ribosyl)-ATP. 1-(5-Phospho-D-ribosyl)-ATP + Diphosphate <=> ATP + 5-Phospho-alpha-D-ribose 1-diphosphate (R01071, EC 2.4.2.17). Catalysed by ATP phosphoribosyltransferase: HGN31_14380; ATP phosphoribosyltransferase regulatory subunit: HGN31_14375.
Step 2: 1-(5-Phospho-D-ribosyl)-ATP <=> Phosphoribosyl-AMP. 1-(5-Phospho-D-ribosyl)-ATP + H2O <=> Phosphoribosyl-AMP + Diphosphate (R04035, EC 3.6.1.31). Catalysed by phosphoribosyl-ATP pyrophosphohydrolase: HGN31_13810.
Step 3: Phosphoribosyl-AMP <=> 5-(5-Phospho-D-ribosylaminoformimino)-1-(5-phosphoribosyl)-imidazole-4-carboxamide. Phosphoribosyl-AMP + H2O <=> 5-(5-Phospho-D-ribosylaminoformimino)-1-(5-phosphoribosyl)-imidazole-4-carboxamide (R04037, EC 3.5.4.19). Catalysed by phosphoribosyl-AMP cyclohydrolase: hisI (HGN31_03380).
Step 4: 5-(5-Phospho-D-ribosylaminoformimino)-1-(5-phosphoribosyl)-imidazole-4-carboxamide <=> N-(5'-Phospho-D-1'-ribulosylformimino)-5-amino-1-(5''-phospho-D-ribosyl)-4-imidazolecarboxamide (R04640, EC 5.3.1.16). Catalysed by phosphoribosylformimino-5-aminoimidazole carboxamide ribotide isomerase: hisA (HGN31_14810).
Step 5: N-(5'-Phospho-D-1'-ribulosylformimino)-5-amino-1-(5''-phospho-D-ribosyl)-4-imidazolecarboxamide <=> D-erythro-1-(Imidazol-4-yl)glycerol 3-phosphate. N-(5'-Phospho-D-1'-ribulosylformimino)-5-amino-1-(5''-phospho-D-ribosyl)-4-imidazolecarboxamide + L-Glutamine <=> D-erythro-1-(Imidazol-4-yl)glycerol 3-phosphate + 1-(5'-Phosphoribosyl)-5-amino-4-imidazolecarboxamide + L-Glutamate (R04558, EC 4.3.2.10). Catalysed by imidazole glycerol-phosphate synthase subunit HisF: hisF (HGN31_13815); imidazole glycerol-phosphate synthase subunit HisH: hisH (HGN31_14270).
Step 6: D-erythro-1-(Imidazol-4-yl)glycerol 3-phosphate <=> 3-(Imidazol-4-yl)-2-oxopropyl phosphate. D-erythro-1-(Imidazol-4-yl)glycerol 3-phosphate <=> 3-(Imidazol-4-yl)-2-oxopropyl phosphate + H2O (R03457, EC 4.2.1.19). Catalysed by imidazoleglycerol-phosphate dehydratase: hisB (HGN31_14265).
Step 7: 3-(Imidazol-4-yl)-2-oxopropyl phosphate <=> L-Histidinol phosphate. L-Histidinol phosphate + 2-Oxoglutarate <=> 3-(Imidazol-4-yl)-2-oxopropyl phosphate + L-Glutamate (R03243, EC 2.6.1.9). Catalysed by histidinol-phosphate aminotransferase: HGN31_08840, HGN31_13355.
Step 8: L-Histidinol phosphate <=> L-Histidinol. Reaction R03013. No gene is listed for this step.
Step 9: L-Histidinol <=> L-Histidinal. L-Histidinol + NAD+ <=> L-Histidinal + NADH + H+ (R03012, EC 1.1.1.23). Catalysed by histidinol dehydrogenase: hisD (HGN31_14290).
Step 10: L-Histidinal <=> L-Histidine. L-Histidinal + H2O + NAD+ <=> L-Histidine + NADH + H+ (R01163, EC 1.1.1.23). Catalysed by histidinol dehydrogenase: hisD.

Photorespiration (module M00532, partly present):
Step 1: D-Ribulose 1,5-bisphosphate <=> 2-Phosphoglycolate + 3-Phospho-D-glycerate. Reaction R03140. No gene is listed for this step.
Step 2: 2-Phosphoglycolate <=> Glycolate. 2-Phosphoglycolate + H2O <=> Glycolate + Orthophosphate (R01334, EC 3.1.3.18). Catalysed by phosphoglycolate phosphatase: HGN31_00675, HGN31_05760, gph (HGN31_06025).
Step 3: Glycolate + Oxygen <=> Glyoxylate + Hydrogen peroxide (R00475, EC 1.1.3.15). Catalysed by glycolate dehydrogenase FAD-linked subunit: HGN31_00780; glycolate dehydrogenase FAD-binding subunit: HGN31_00785; glycolate dehydrogenase iron-sulfur subunit: glcF (HGN31_00790).
Step 4: Hydrogen peroxide <=> Oxygen. 2 Hydrogen peroxide <=> Oxygen + 2 H2O (R00009, EC 1.11.1.6). Catalysed by catalase: HGN31_10050.
Step 5: From the product of step 3: Glyoxylate + L-Glutamate <=> 2-Oxoglutarate + Glycine. Glycine + 2-Oxoglutarate <=> Glyoxylate + L-Glutamate (R00372, EC 2.6.1.44). Catalysed by alanine-glyoxylate transaminase / serine-glyoxylate transaminase / serine-pyruvate transaminase: HGN31_05375.
* Alternative to step 5: Glyoxylate => Glycine. L-Alanine + Glyoxylate <=> Pyruvate + Glycine (R00369, EC 2.6.1.44). Catalysed by alanine-glyoxylate transaminase / serine-glyoxylate transaminase / serine-pyruvate transaminase: HGN31_05375.
Step 6: Glycine <=> L-Serine. 5,10-Methylenetetrahydrofolate + Glycine + H2O <=> Tetrahydrofolate + L-Serine (R00945, EC 2.1.2.1). Catalysed by glycine hydroxymethyltransferase: HGN31_04285.
Step 7: L-Serine + Glyoxylate <=> Hydroxypyruvate + Glycine (R00588, EC 2.6.1.45). Catalysed by alanine-glyoxylate transaminase / serine-glyoxylate transaminase / serine-pyruvate transaminase: HGN31_05375.
Step 8: Hydroxypyruvate <=> D-Glycerate. D-Glycerate + NAD+ <=> Hydroxypyruvate + NADH + H+ (R01388, EC 1.1.1.26, 1.1.1.81). Catalysed by glyoxylate reductase: HGN31_04630; glyoxylate/hydroxypyruvate reductase: HGN31_02375. Alternatively: D-Glycerate + NADP+ <=> Hydroxypyruvate + NADPH + H+ (R01392, EC 1.1.1.79, 1.1.1.81). Catalysed by glyoxylate/hydroxypyruvate reductase: HGN31_02375.
Step 9: D-Glycerate <=> 3-Phospho-D-glycerate. Reaction R01514. No gene is listed for this step.
Step 10: From the product of step 7: Glycine <=> Ammonia. Glycine + Tetrahydrofolate + NAD+ <=> 5,10-Methylenetetrahydrofolate + Ammonia + CO2 + NADH + H+ (R01221, EC 1.4.1.27). Catalysed by glycine cleavage system P protein (glycine dehydrogenase): gcvP (HGN31_06405); dihydrolipoyl dehydrogenase: lpdA (HGN31_04170), lpdA (HGN31_13335), lpdA (HGN31_15985); glycine cleavage system T protein (aminomethyltransferase): gcvT (HGN31_06420); glycine cleavage system H protein: gcvH (HGN31_06415).

Riboflavin biosynthesis, plants and bacteria, GTP => riboflavin/FMN/FAD (module M00125, partly present):
Step 1: GTP <=> 2,5-Diamino-6-(5-phospho-D-ribosylamino)pyrimidin-4(3H)-one. GTP + 4 H2O <=> Formate + 2,5-Diamino-6-(5-phospho-D-ribosylamino)pyrimidin-4(3H)-one + 2 Orthophosphate (R00425, EC 3.5.4.25). Catalysed by GTP cyclohydrolase II: ribA (HGN31_10030); 3,4-dihydroxy 2-butanone 4-phosphate synthase / GTP cyclohydrolase II: ribB (HGN31_03275).
Step 2: 2,5-Diamino-6-(5-phospho-D-ribosylamino)pyrimidin-4(3H)-one <=> 5-Amino-6-(5'-phosphoribosylamino)uracil. 2,5-Diamino-6-(5-phospho-D-ribosylamino)pyrimidin-4(3H)-one + H2O <=> 5-Amino-6-(5'-phosphoribosylamino)uracil + Ammonia (R03459, EC 3.5.4.26). Catalysed by diaminohydroxyphosphoribosylaminopyrimidine deaminase / 5-amino-6-(5-phosphoribosylamino)uracil reductase: ribD (HGN31_03300).
Step 3: 5-Amino-6-(5'-phosphoribosylamino)uracil <=> 5-Amino-6-(5'-phospho-D-ribitylamino)uracil. 5-Amino-6-(5'-phospho-D-ribitylamino)uracil + NADP+ <=> 5-Amino-6-(5'-phosphoribosylamino)uracil + NADPH + H+ (R03458, EC 1.1.1.193). Catalysed by diaminohydroxyphosphoribosylaminopyrimidine deaminase / 5-amino-6-(5-phosphoribosylamino)uracil reductase: ribD.
Step 4: 5-Amino-6-(5'-phospho-D-ribitylamino)uracil <=> 5-Amino-6-(1-D-ribitylamino)uracil. Reaction R07280. No gene is listed for this step.
Step 5: New starting compound: D-Ribulose 5-phosphate <=> L-3,4-Dihydroxybutan-2-one 4-phosphate. D-Ribulose 5-phosphate <=> L-3,4-Dihydroxybutan-2-one 4-phosphate + Formate (R07281, EC 4.1.99.12). Catalysed by 3,4-dihydroxy 2-butanone 4-phosphate synthase / GTP cyclohydrolase II: ribB.
Step 6: 5-Amino-6-(1-D-ribitylamino)uracil + L-3,4-Dihydroxybutan-2-one 4-phosphate <=> 6,7-Dimethyl-8-(D-ribityl)lumazine. 5-Amino-6-(1-D-ribitylamino)uracil + L-3,4-Dihydroxybutan-2-one 4-phosphate <=> 6,7-Dimethyl-8-(D-ribityl)lumazine + 2 H2O + Orthophosphate (R04457, EC 2.5.1.78). Catalysed by 6,7-dimethyl-8-ribityllumazine synthase: HGN31_03270.
Step 7: 6,7-Dimethyl-8-(D-ribityl)lumazine <=> Riboflavin. 2 6,7-Dimethyl-8-(D-ribityl)lumazine <=> Riboflavin + 5-Amino-6-(1-D-ribitylamino)uracil (R00066, EC 2.5.1.9). Catalysed by riboflavin synthase: HGN31_03280.
Step 8: Riboflavin <=> FMN. ATP + Riboflavin <=> ADP + FMN (R00549, EC 2.7.1.26). Catalysed by riboflavin kinase / FMN adenylyltransferase: HGN31_01105.
Step 9: FMN <=> FAD. ATP + FMN <=> Diphosphate + FAD (R00161, EC 2.7.7.2). Catalysed by riboflavin kinase / FMN adenylyltransferase: HGN31_01105.

Heme biosynthesis, plants and bacteria, glutamate => heme (module M00121, partly present):
Step 1: L-Glutamate <=> L-Glutamyl-tRNA(Glu). tRNA(Glu) + L-Glutamate + ATP <=> L-Glutamyl-tRNA(Glu) + Diphosphate + AMP (R05578, EC 6.1.1.17). Catalysed by glutamyl-tRNA synthetase: HGN31_01975, HGN31_10610.
Step 2: L-Glutamyl-tRNA(Glu) <=> (S)-4-Amino-5-oxopentanoate. Reaction R04109. No gene is listed for this step.
Step 3: (S)-4-Amino-5-oxopentanoate <=> 5-Aminolevulinate. Reaction R02272. No gene is listed for this step.
Step 4: 5-Aminolevulinate <=> Porphobilinogen. 2 5-Aminolevulinate <=> Porphobilinogen + 2 H2O (R00036, EC 4.2.1.24). Catalysed by porphobilinogen synthase: hemB (HGN31_14780).
Step 5: Porphobilinogen <=> Hydroxymethylbilane. 4 Porphobilinogen + H2O <=> Hydroxymethylbilane + 4 Ammonia (R00084, EC 2.5.1.61). Catalysed by hydroxymethylbilane synthase: hemC (HGN31_13680).
Step 6: Hydroxymethylbilane <=> Uroporphyrinogen III. Hydroxymethylbilane <=> Uroporphyrinogen III + H2O (R03165, EC 4.2.1.75). Catalysed by uroporphyrinogen-III synthase: HGN31_10925.
Step 7: Uroporphyrinogen III <=> Coproporphyrinogen III. Uroporphyrinogen III <=> Coproporphyrinogen III + 4 CO2 (R03197, EC 4.1.1.37). Catalysed by uroporphyrinogen decarboxylase: HGN31_02790.
Step 8: Coproporphyrinogen III <=> Protoporphyrinogen IX. Coproporphyrinogen III + Oxygen <=> Protoporphyrinogen IX + 2 CO2 + 2 H2O (R03220, EC 1.3.3.3). Catalysed by coproporphyrinogen III oxidase: hemF (HGN31_02800). Alternatively: Coproporphyrinogen III + 2 S-Adenosyl-L-methionine <=> Protoporphyrinogen IX + 2 CO2 + 2 L-Methionine + 2 5'-Deoxyadenosine (R06895, EC 1.3.98.3). Catalysed by oxygen-independent coproporphyrinogen III oxidase: hemN (HGN31_02875).
Step 9: Protoporphyrinogen IX => Protoporphyrin. Protoporphyrinogen IX + 3 Acceptor <=> Protoporphyrin + 3 Reduced acceptor (R12605, EC 1.3.99.-). Catalysed by protoporphyrinogen IX oxidase: HGN31_08005, HGN31_13860.
Step 10: Protoporphyrin <=> Heme. Protoporphyrin + Fe2+ <=> Heme + 2 H+ (R00310, EC 4.98.1.1). Catalysed by protoporphyrin/coproporphyrin ferrochelatase: HGN31_07630.

Lysine biosynthesis, DAP aminotransferase pathway, aspartate => lysine (module M00527, partly present):
Step 1: L-Aspartate <=> 4-Phospho-L-aspartate. ATP + L-Aspartate <=> ADP + 4-Phospho-L-aspartate (R00480, EC 2.7.2.4). Catalysed by aspartate kinase: HGN31_05205.
Step 2: 4-Phospho-L-aspartate <=> L-Aspartate 4-semialdehyde. L-Aspartate 4-semialdehyde + Orthophosphate + NADP+ <=> 4-Phospho-L-aspartate + NADPH + H+ (R02291, EC 1.2.1.11). Catalysed by aspartate-semialdehyde dehydrogenase: HGN31_07855.
Step 3: L-Aspartate 4-semialdehyde <=> (2S,4S)-4-Hydroxy-2,3,4,5-tetrahydrodipicolinate. L-Aspartate 4-semialdehyde + Pyruvate <=> (2S,4S)-4-Hydroxy-2,3,4,5-tetrahydrodipicolinate + H2O (R10147, EC 4.3.3.7). Catalysed by 4-hydroxy-tetrahydrodipicolinate synthase: HGN31_08845.
Step 4: (2S,4S)-4-Hydroxy-2,3,4,5-tetrahydrodipicolinate <=> 2,3,4,5-Tetrahydrodipicolinate. 2,3,4,5-Tetrahydrodipicolinate + NAD+ + H2O <=> (2S,4S)-4-Hydroxy-2,3,4,5-tetrahydrodipicolinate + NADH + H+ (R04198, EC 1.17.1.8). Catalysed by 4-hydroxy-tetrahydrodipicolinate reductase: HGN31_06965. Alternatively: 2,3,4,5-Tetrahydrodipicolinate + NADP+ + H2O <=> (2S,4S)-4-Hydroxy-2,3,4,5-tetrahydrodipicolinate + NADPH + H+ (R04199, EC 1.17.1.8). Catalysed by 4-hydroxy-tetrahydrodipicolinate reductase: HGN31_06965.
Step 5: 2,3,4,5-Tetrahydrodipicolinate <=> LL-2,6-Diaminoheptanedioate. Reaction R07613. No gene is listed for this step.
Step 6: LL-2,6-Diaminoheptanedioate <=> meso-2,6-Diaminoheptanedioate (R02735, EC 5.1.1.7). Catalysed by diaminopimelate epimerase: HGN31_09030.
Step 7: meso-2,6-Diaminoheptanedioate <=> L-Lysine. meso-2,6-Diaminoheptanedioate <=> L-Lysine + CO2 (R00451, EC 4.1.1.20). Catalysed by diaminopimelate decarboxylase: HGN31_00835, lysA (HGN31_10650).

C5 isoprenoid biosynthesis, non-mevalonate pathway (module M00096, partly present):
Step 1: D-Glyceraldehyde 3-phosphate + Pyruvate <=> 1-Deoxy-D-xylulose 5-phosphate. Pyruvate + D-Glyceraldehyde 3-phosphate <=> 1-Deoxy-D-xylulose 5-phosphate + CO2 (R05636, EC 2.2.1.7). Catalysed by 1-deoxy-D-xylulose-5-phosphate synthase: HGN31_07030.
Step 2: 1-Deoxy-D-xylulose 5-phosphate <=> 2-C-Methyl-D-erythritol 4-phosphate. Reaction R05688. No gene is listed for this step.
Step 3: 2-C-Methyl-D-erythritol 4-phosphate <=> 4-(Cytidine 5'-diphospho)-2-C-methyl-D-erythritol. 2-C-Methyl-D-erythritol 4-phosphate + CTP <=> 4-(Cytidine 5'-diphospho)-2-C-methyl-D-erythritol + Diphosphate (R05633, EC 2.7.7.60). Catalysed by 2-C-methyl-D-erythritol 4-phosphate cytidylyltransferase / 2-C-methyl-D-erythritol 2,4-cyclodiphosphate synthase: HGN31_01080.
Step 4: 4-(Cytidine 5'-diphospho)-2-C-methyl-D-erythritol <=> 2-Phospho-4-(cytidine 5'-diphospho)-2-C-methyl-D-erythritol. 4-(Cytidine 5'-diphospho)-2-C-methyl-D-erythritol + ATP <=> 2-Phospho-4-(cytidine 5'-diphospho)-2-C-methyl-D-erythritol + ADP (R05634, EC 2.7.1.148). Catalysed by 4-diphosphocytidyl-2-C-methyl-D-erythritol kinase: HGN31_09125.
Step 5: 2-Phospho-4-(cytidine 5'-diphospho)-2-C-methyl-D-erythritol <=> 2-C-Methyl-D-erythritol 2,4-cyclodiphosphate. 2-Phospho-4-(cytidine 5'-diphospho)-2-C-methyl-D-erythritol <=> 2-C-Methyl-D-erythritol 2,4-cyclodiphosphate + CMP (R05637, EC 4.6.1.12). Catalysed by 2-C-methyl-D-erythritol 4-phosphate cytidylyltransferase / 2-C-methyl-D-erythritol 2,4-cyclodiphosphate synthase: HGN31_01080.
Step 6: 2-C-Methyl-D-erythritol 2,4-cyclodiphosphate <=> 1-Hydroxy-2-methyl-2-butenyl 4-diphosphate. 2-C-Methyl-D-erythritol 2,4-cyclodiphosphate + 2 Reduced ferredoxin <=> 1-Hydroxy-2-methyl-2-butenyl 4-diphosphate + H2O + 2 Oxidized ferredoxin (R08689, EC 1.17.7.1). Catalysed by (E)-4-hydroxy-3-methylbut-2-enyl-diphosphate synthase: ispG (HGN31_03735). Alternatively: 1-Hydroxy-2-methyl-2-butenyl 4-diphosphate + H2O + Oxidized flavodoxin <=> 2-C-Methyl-D-erythritol 2,4-cyclodiphosphate + Reduced flavodoxin (R10859, EC 1.17.7.3). Catalysed by (E)-4-hydroxy-3-methylbut-2-enyl-diphosphate synthase: ispG.
Step 7: 1-Hydroxy-2-methyl-2-butenyl 4-diphosphate <=> Isopentenyl diphosphate. 1-Hydroxy-2-methyl-2-butenyl 4-diphosphate + 2 Reduced ferredoxin + 2 H+ <=> Isopentenyl diphosphate + 2 Oxidized ferredoxin + H2O (R05884, EC 1.17.7.4). Catalysed by 4-hydroxy-3-methylbut-2-en-1-yl diphosphate reductase: ispH (HGN31_13225).
Step 8: Isopentenyl diphosphate <=> Dimethylallyl diphosphate. Reaction R01123. No gene is listed for this step.

Glyoxylate cycle (module M00012, partly present):
Step 1: Acetyl-CoA + Oxaloacetate <=> Citrate. Citrate + CoA <=> Acetyl-CoA + H2O + Oxaloacetate (R00351, EC 2.3.3.1). Catalysed by citrate synthase: gltA (HGN31_01980).
Step 2: Citrate <=> cis-Aconitate. Citrate <=> cis-Aconitate + H2O (R01325, EC 4.2.1.3). Catalysed by aconitate hydratase: acnA (HGN31_00400).
Step 3: cis-Aconitate <=> Isocitrate. Isocitrate <=> cis-Aconitate + H2O (R01900, EC 4.2.1.3). Catalysed by aconitate hydratase: acnA.
Step 4: Isocitrate <=> Glyoxylate. Reaction R00479. No gene is listed for this step.
Step 5: Acetyl-CoA + Glyoxylate <=> (S)-Malate. (S)-Malate + CoA <=> Acetyl-CoA + H2O + Glyoxylate (R00472, EC 2.3.3.9). Catalysed by malate synthase: HGN31_10155.
Step 6: (S)-Malate <=> Oxaloacetate. (S)-Malate + NAD+ <=> Oxaloacetate + NADH + H+ (R00342, EC 1.1.1.37). Catalysed by malate dehydrogenase: mdh (HGN31_04110).

Ubiquinone biosynthesis, prokaryotes, chorismate (+ polyprenyl-PP) => ubiquinol (module M00117, partly present):
Step 1: Chorismate <=> 4-Hydroxybenzoate. Reaction R01302. No gene is listed for this step.
Step 2: 4-Hydroxybenzoate + all-trans-Polyprenyl diphosphate <=> 4-Hydroxy-3-polyprenylbenzoate. all-trans-Polyprenyl diphosphate + 4-Hydroxybenzoate <=> 4-Hydroxy-3-polyprenylbenzoate + Diphosphate (R05000, EC 2.5.1.39). Catalysed by 4-hydroxybenzoate polyprenyltransferase: HGN31_08795.
Step 3: 4-Hydroxy-3-polyprenylbenzoate <=> 2-Polyprenylphenol. Reaction R04985. No gene is listed for this step.
Step 4: 2-Polyprenylphenol <=> 2-Polyprenyl-6-hydroxyphenol. Reaction R08768. No gene is listed for this step.
Step 5: 2-Polyprenyl-6-hydroxyphenol <=> 2-Polyprenyl-6-methoxyphenol. 2-Polyprenyl-6-hydroxyphenol + S-Adenosyl-L-methionine <=> 2-Polyprenyl-6-methoxyphenol + S-Adenosyl-L-homocysteine (R08769, EC 2.1.1.222). Catalysed by 2-polyprenyl-6-hydroxyphenyl methylase / 3-demethylubiquinone-9 3-methyltransferase: ubiG (HGN31_10290).
Step 6: 2-Polyprenyl-6-methoxyphenol <=> 2-Methoxy-6-all-trans-polyprenyl-1,4-benzoquinol. 2-Polyprenyl-6-methoxyphenol + Oxygen <=> 2-Methoxy-6-all-trans-polyprenyl-1,4-benzoquinol + H2O (R12658, EC 1.14.13.-). Catalysed by 2-octaprenyl-6-methoxyphenol hydroxylase: HGN31_10080, HGN31_12285.
Step 7: 2-Methoxy-6-all-trans-polyprenyl-1,4-benzoquinol <=> 5-Methoxy-2-methyl-3-(all-trans-polyprenyl)benzene-1,4-diol. S-Adenosyl-L-methionine + 2-Methoxy-6-all-trans-polyprenyl-1,4-benzoquinol <=> S-Adenosyl-L-homocysteine + 5-Methoxy-2-methyl-3-(all-trans-polyprenyl)benzene-1,4-diol (R09737, EC 2.1.1.201). Catalysed by demethylmenaquinone methyltransferase / 2-methoxy-6-polyprenyl-1,4-benzoquinol methylase: ubiE (HGN31_12575).
Step 8: 5-Methoxy-2-methyl-3-(all-trans-polyprenyl)benzene-1,4-diol <=> 3-Demethylubiquinol. Reaction R12067. No gene is listed for this step.
Step 9: 3-Demethylubiquinol <=> Ubiquinol. S-Adenosyl-L-methionine + 3-Demethylubiquinol <=> S-Adenosyl-L-homocysteine + Ubiquinol (R12657, EC 2.1.1.64). Catalysed by 2-polyprenyl-6-hydroxyphenyl methylase / 3-demethylubiquinone-9 3-methyltransferase: ubiG.

Threonine biosynthesis, aspartate => homoserine => threonine (module M00018, partly present):
Step 1: L-Aspartate <=> 4-Phospho-L-aspartate. Reaction R00480 (HGN31_05205), as in step 1 of module M00527.
Step 2: 4-Phospho-L-aspartate <=> L-Aspartate 4-semialdehyde. Reaction R02291 (HGN31_07855), as in step 2 of module M00527.
Step 3: L-Aspartate 4-semialdehyde <=> L-Homoserine. L-Homoserine + NAD+ <=> L-Aspartate 4-semialdehyde + NADH + H+ (R01773, EC 1.1.1.3). Catalysed by homoserine dehydrogenase: HGN31_14905. Alternatively: L-Homoserine + NADP+ <=> L-Aspartate 4-semialdehyde + NADPH + H+ (R01775, EC 1.1.1.3). Catalysed by homoserine dehydrogenase: HGN31_14905.
Step 4: L-Homoserine <=> O-Phospho-L-homoserine. Reaction R01771. No gene is listed for this step.
Step 5: O-Phospho-L-homoserine <=> L-Threonine. O-Phospho-L-homoserine + H2O <=> L-Threonine + Orthophosphate (R01466, EC 4.2.3.1). Catalysed by threonine synthase: HGN31_11975.

Ornithine-ammonia cycle (module M00978, partly present):
Step 1: Ammonia <=> L-Glutamine. ATP + L-Glutamate + Ammonia <=> ADP + Orthophosphate + L-Glutamine (R00253, EC 6.3.1.2). Catalysed by glutamine synthetase: HGN31_02345, glnA (HGN31_11780), HGN31_15060.
Step 2: L-Glutamine <=> Carbamoyl phosphate. 2 ATP + L-Glutamine + HCO3- + H2O <=> 2 ADP + Orthophosphate + L-Glutamate + Carbamoyl phosphate (R00575, EC 6.3.5.5). Catalysed by carbamoyl-phosphate synthase large subunit: carB (HGN31_12520); carbamoyl-phosphate synthase small subunit: carA (HGN31_14655).
Step 3: Carbamoyl phosphate <=> L-Citrulline. Carbamoyl phosphate + L-Ornithine <=> Orthophosphate + L-Citrulline (R01398, EC 2.1.3.3). Catalysed by ornithine carbamoyltransferase: argF (HGN31_10550).
Step 4: L-Citrulline <=> N-(L-Arginino)succinate. ATP + L-Citrulline + L-Aspartate <=> AMP + Diphosphate + N-(L-Arginino)succinate (R01954, EC 6.3.4.5). Catalysed by argininosuccinate synthase: HGN31_05230.
Step 5: N-(L-Arginino)succinate <=> L-Arginine. N-(L-Arginino)succinate <=> Fumarate + L-Arginine (R01086, EC 4.3.2.1). Catalysed by argininosuccinate lyase: argH (HGN31_10635).
Step 6: L-Arginine <=> CO2 + Ammonia. Reaction R13308. No gene is listed for this step.

Phenylalanine biosynthesis, chorismate => phenylpyruvate => phenylalanine (module M00024, partly present):
Step 1: Chorismate <=> Prephenate (R01715, EC 5.4.99.5). Catalysed by chorismate mutase: HGN31_12065.
Step 2: Prephenate <=> Phenylpyruvate. Prephenate <=> Phenylpyruvate + H2O + CO2 (R01373, EC 4.2.1.51). Catalysed by prephenate dehydratase: HGN31_00160.
Step 3: Phenylpyruvate <=> L-Phenylalanine. L-Phenylalanine + 2-Oxoglutarate <=> Phenylpyruvate + L-Glutamate (R00694, EC 2.6.1.1, 2.6.1.9). Catalysed by aspartate aminotransferase: HGN31_10170; aspartate aminotransferase: HGN31_08810; histidinol-phosphate aminotransferase: HGN31_08840, HGN31_13355.

Pantothenate biosynthesis, valine/L-aspartate => pantothenate (module M00119, partly present):
Step 1: L-Valine <=> 3-Methyl-2-oxobutanoic acid. Reaction R01214 (HGN31_05275), as in step 5 of module M00019.
Step 2: 3-Methyl-2-oxobutanoic acid <=> 2-Dehydropantoate. 5,10-Methylenetetrahydrofolate + 3-Methyl-2-oxobutanoic acid + H2O <=> Tetrahydrofolate + 2-Dehydropantoate (R01226, EC 2.1.2.11). Catalysed by 3-methyl-2-oxobutanoate hydroxymethyltransferase: panB (HGN31_09040).
Step 3: 2-Dehydropantoate <=> (R)-Pantoate. Reaction R02472. No gene is listed for this step.
Step 4: New starting compound: L-Aspartate <=> beta-Alanine. Reaction R00489. No gene is listed for this step.
Step 5: (R)-Pantoate + beta-Alanine <=> Pantothenate. ATP + (R)-Pantoate + beta-Alanine <=> AMP + Diphosphate + Pantothenate (R02473, EC 6.3.2.1). Catalysed by pantoate--beta-alanine ligase: HGN31_09045.

C10-C20 isoprenoid biosynthesis, bacteria (module M00364, partly present):
Step 1: Dimethylallyl diphosphate + Isopentenyl diphosphate <=> Geranyl diphosphate. Dimethylallyl diphosphate + Isopentenyl diphosphate <=> Diphosphate + Geranyl diphosphate (R01658, EC 2.5.1.1). Catalysed by farnesyl diphosphate synthase: HGN31_07035.
Step 2: Geranyl diphosphate + Isopentenyl diphosphate <=> trans,trans-Farnesyl diphosphate. Geranyl diphosphate + Isopentenyl diphosphate <=> Diphosphate + trans,trans-Farnesyl diphosphate (R02003, EC 2.5.1.10). Catalysed by farnesyl diphosphate synthase: HGN31_07035.
Step 3: trans,trans-Farnesyl diphosphate + Isopentenyl diphosphate <=> Geranylgeranyl diphosphate. Reaction R02061. No gene is listed for this step.

Further reactions:
* 3-Oxo-OPC8-CoA <=> OPC6-CoA. OPC6-CoA + Acetyl-CoA <=> CoA + 3-Oxo-OPC8-CoA (R07891, EC 2.3.1.16). Catalysed by acetyl-CoA acyltransferase: HGN31_14850.
* 3-Oxo-OPC6-CoA <=> OPC4-CoA. OPC4-CoA + Acetyl-CoA <=> CoA + 3-Oxo-OPC6-CoA (R07895, EC 2.3.1.16). Catalysed by acetyl-CoA acyltransferase: HGN31_14850.
* 3-Oxo-OPC4-CoA <=> (+)-7-Isojasmonic acid CoA. (+)-7-Isojasmonic acid CoA + Acetyl-CoA <=> CoA + 3-Oxo-OPC4-CoA (R07899, EC 2.3.1.16). Catalysed by acetyl-CoA acyltransferase: HGN31_14850.
* Acetyl-CoA <=> Acetoacetyl-CoA. 2 Acetyl-CoA <=> CoA + Acetoacetyl-CoA (R00238, EC 2.3.1.16, 2.3.1.9). Catalysed by acetyl-CoA C-acetyltransferase: HGN31_03970, HGN31_08430, HGN31_08750, HGN31_10095; acetyl-CoA acyltransferase: HGN31_14850.
* (1R,6R)-6-Hydroxy-2-succinylcyclohexa-2,4-diene-1-carboxylate <=> 2-Succinylbenzoate. 2-Succinylbenzoate + H2O <=> (1R,6R)-6-Hydroxy-2-succinylcyclohexa-2,4-diene-1-carboxylate (R04031, EC 4.2.1.113). Catalysed by o-succinylbenzoate synthase: menC (HGN31_13885).
* Demethylmenaquinol <=> Menaquinol. Demethylmenaquinol + S-Adenosyl-L-methionine <=> Menaquinol + S-Adenosyl-L-homocysteine (R09736, EC 2.1.1.163). Catalysed by demethylmenaquinone methyltransferase / 2-methoxy-6-polyprenyl-1,4-benzoquinol methylase: ubiE.
* D-Fructose 6-phosphate <=> D-Mannose 6-phosphate. D-Mannose 6-phosphate <=> D-Fructose 6-phosphate (R00772, EC 5.3.1.8). Catalysed by mannose-1-phosphate guanylyltransferase / mannose-6-phosphate isomerase: HGN31_01380.
* D-Mannose 6-phosphate <=> D-Mannose 1-phosphate (R01818, EC 5.4.2.8). Catalysed by phosphomannomutase: HGN31_05080.
* D-Mannose 1-phosphate <=> GDP-mannose. GTP + D-Mannose 1-phosphate <=> Diphosphate + GDP-mannose (R00885, EC 2.7.7.13). Catalysed by mannose-1-phosphate guanylyltransferase / mannose-6-phosphate isomerase: HGN31_01380.
* Glycine <=> 5-Aminolevulinate. Succinyl-CoA + Glycine <=> 5-Aminolevulinate + CoA + CO2 (R00830, EC 2.3.1.37). Catalysed by 5-aminolevulinate synthase: hemA (HGN31_03745).
* Uroporphyrinogen III <=> Precorrin 2. 2 S-Adenosyl-L-methionine + Uroporphyrinogen III <=> 2 S-Adenosyl-L-homocysteine + Precorrin 2 (R03194, EC 2.1.1.107). Catalysed by uroporphyrin-III C-methyltransferase: cobA (HGN31_08500).
* Anthranilate <=> Anthraniloyl-CoA. ATP + Anthranilate + CoA <=> AMP + Diphosphate + Anthraniloyl-CoA (R00982, EC 6.2.1.32). Catalysed by 2-aminobenzoate-CoA ligase: HGN31_04500.
* Anthraniloyl-CoA <=> 2-Methylquinolin-4-ol. Anthraniloyl-CoA + 2 Malonyl-CoA <=> 2-Methylquinolin-4-ol + 3 CO2 + 3 CoA (R12049, EC 2.3.1.-). Catalysed by acyl carrier protein: HGN31_01360, HGN31_12230.
* Indoleglycerol phosphate <=> Indole. Indoleglycerol phosphate <=> Indole + D-Glyceraldehyde 3-phosphate (R02340, EC 4.2.1.20). Catalysed by tryptophan synthase alpha chain: HGN31_01960; tryptophan synthase beta chain: trpB.
* L-Methionine <=> S-Adenosyl-L-methionine. Orthophosphate + Diphosphate + S-Adenosyl-L-methionine <=> ATP + L-Methionine + H2O (R00177, EC 2.5.1.6). Catalysed by S-adenosylmethionine synthetase: HGN31_00640.
